# Sulfur cycle - Tepidanaerobacter acetatoxydans Re1
KEGG pathway tep01320
Organism: Tepidanaerobacter acetatoxydans Re1 (Prokaryotes > Bacteria > Clostridia > Tepidanaerobacter)
Genes are placed on KEGG's reference pathway by orthology. The organism may not use every step.
Only part of this genome's gene assignments is listed here.
Class: Pathway map

[Reactions]
  Hydrogen sulfide => L-Cysteine. O-Acetyl-L-serine + Hydrogen sulfide <=> L-Cysteine + Acetate (R00897, EC 2.5.1.47). Catalysed by cysteine synthase: TepRe1_0770.

[Modules complete in this genome]
  Cysteine biosynthesis, serine => cysteine (M00021)
